Pentose and glucuronate interconversions in Eubacterium cellulosolvens 6
Subsystem of AGORA 1.03 Eubacterium cellulosolvens 6, a genome-scale metabolic model of Eubacterium cellulosolvens 6. It holds 5 reactions and 7 genes.

1. D ribose aldose ketose isomerase (DRIBI)
   D-ribose ⇌ D-ribulose  (cytosol)
   Genes: g.2673.peg.824

2. L-ribulose-5-phosphate 3-epimerase (RB5PE)
   L-Ribulose 5-phosphate ⇌ L-Xylulose 5-phosphate  (cytosol)
   Genes: 633697.3.peg.1335

3. L-ribulose-phosphate 4-epimerase (RBP4E), EC 5.1.3.4
   L-Ribulose 5-phosphate ⇌ D-xylulose 5-phosphate(2-)  (cytosol)
   Genes: g.2673.peg.2413 or g.2673.peg.207

4. UDPglucoseNAD+ oxidoreductase (UDPGDr)
   H2O + 2 NAD+ + UDPglucose ⇌ 3 H+ + 2 NADH + UDP-D-glucuronate  (cytosol)
   Genes: g.2673.peg.17 or g.2673.peg.613

5. xylose isomerase (XYLI1), EC 5.3.1.5
   aldehydo-D-xylose ⇌ D-xylulose  (cytosol)
   Genes: g.2673.peg.2618